# Chloroalkane and chloroalkene degradation - Xanthomonas hortorum
KEGG pathway xhr00625
Organism: Xanthomonas hortorum (Prokaryotes > Bacteria > other Gammaproteobacteria > Xanthomonas)
Projected from a reference pathway through KEGG orthologs, so not all of it need apply to this organism.
Class: Metabolism > Xenobiotics biodegradation and metabolism

Reactions:
  Chloroacetaldehyde => Chloroacetic acid. Chloroacetaldehyde + NAD+ + H2O <=> Chloroacetic acid + NADH + H+ (R05286, EC 1.2.1.3). Catalysed by aldehyde dehydrogenase (NAD+): XJ27_10985.
  trans-3-Chloro-2-propene-1-ol => trans-3-Chloroallyl aldehyde. trans-3-Chloro-2-propene-1-ol + NAD+ <=> trans-3-Chloroallyl aldehyde + NADH + H+ (R05233, EC 1.1.1.1). Catalysed by S-(hydroxymethyl)glutathione dehydrogenase / alcohol dehydrogenase: XJ27_19380, XJ27_19780; alcohol dehydrogenase, propanol-preferring: XJ27_16235.
  trans-3-Chloroallyl aldehyde => trans-3-Chloroacrylic acid. trans-3-Chloroallyl aldehyde + H2O <=> trans-3-Chloroacrylic acid + 2 H+ (R05237, EC 1.2.1.3). Catalysed by aldehyde dehydrogenase (NAD+): XJ27_10985.
  cis-3-Chloro-2-propene-1-ol => cis-3-Chloroallyl aldehyde. cis-3-Chloro-2-propene-1-ol + NAD+ <=> cis-3-Chloroallyl aldehyde + NADH + H+ (R05234, EC 1.1.1.1). Catalysed by S-(hydroxymethyl)glutathione dehydrogenase / alcohol dehydrogenase: XJ27_19380, XJ27_19780; alcohol dehydrogenase, propanol-preferring: XJ27_16235.
  cis-3-Chloroallyl aldehyde => cis-3-Chloroacrylic acid. cis-3-Chloroallyl aldehyde + H2O <=> cis-3-Chloroacrylic acid + 2 H+ (R05238, EC 1.2.1.3). Catalysed by aldehyde dehydrogenase (NAD+): XJ27_10985.
